Exchange and demand reactions in Thermotoga maritima MSB8
Subsystem of Thermotoga_maritima_MSB8_SEED_model (yw595/SEED), a genome-scale metabolic model of Thermotoga maritima MSB8. It holds 67 reactions.

Boundary reactions, extracellular, both ways: BIOT; Riboflavin; Phenylpropanoate; Urea; Thiamin; met-L-ala-L; L-Isoleucine; HYXN; Maltose; Ca2+; Vitamin B12r; H2O; ala-L-glu-L; D-Glucose; gly-asp-L; Gly-Cys; gly-pro-L; Sulfate; Thyminose; Amylotriose; Gly-Phe; D-Ribose; Uracil; Vitamin B12; L-Valine; Phosphate; Gly-Tyr; Glycerol; NH3; L-Lysine; Fe2+; Mn2+; Gly-Met; Mg_Mg; ala-L-Thr-L; Taurine; H+; Zn2+; Arsenite; Gly-Leu; Co2+; Gly-Gln; L-Leucine; Ala-Leu; O2; Cu2+; Cd2+; Cbl; CO2; L-alanylglycine; Arsenate; K+; Ala-His; Glycerol-3-phosphate; Spermidine; ala-L-asp-L; Cl-; gly-glu-L; Maltohexaose; gly-asn-L; L-Arabinose; fe3; Nitrate; Putrescine; Cys-Gly; Ala-Gln.

Boundary reactions, cytosol, both ways: Biomass.